One subsystem of Lactobacillus reuteri strain 111v (Tjmoutinho/Lactobacillus), a genome-scale metabolic model of Limosilactobacillus reuteri: 3 reactions and 2 genes.
The model file names no subsystems; reactions are grouped by the subsystem or pathway that their identifiers have in BiGG, VMH, KEGG or MetaCyc, so a group may be only a fragment of its pathway.

- NAD + BDOH <-> NADH + H+ + ACTN in the cytosol. (R,R)-Butane-2,3-diol:NAD+ oxidoreductase (EC 1.1.1.4), encoded by 1598_._329_._peg_._894.
- ACTN <-> (S)-Acetoin in the cytosol. (R)-Acetoin racemase (EC 5.1.2.4), encoded by 1598_._329_._peg_._1913.
- NAD + ACTN <-> NADH + H+ + DTYL in the cytosol. Acetoin:NAD+ oxidoreductase (EC 1.1.1.-, 1.1.1.304, 1.1.1.5), encoded by 1598_._329_._peg_._894.

Subsystem: Butanoate metabolism